Organism: Homo sapiens
Category: Metabolic

Summary
A triglyceride (TG, triacylglycerol, TAG, or triacylglyceride) is an ester derived from glycerol and three fatty acids. Triglycerides are the main constituents of body fat in humans and other animals, as well as vegetable fat. They are also present in the blood to enable the bidirectional transference of adipose fat and blood glucose from the liver, and are a major component of human skin oils. (Wikipedia) De novo biosynthesis of triglycerides is also known as the phosphatidic acid pathway, and it is mainly associated with the liver and adipose tissue. All membrane-localized enzymes are coloured dark green in the image. First, dihydroxyacetone phosphate (or glycerone phosphate) from glycolysis is used by the cytosolic enzyme glycerol-3-phosphate dehydrogenase [NAD(+)] to synthesize sn-glycerol 3-phosphate. Second, the mitochondrial outer membrane enzyme glycerol-3-phosphate acyltransferase esterifies an acyl-group to the sn-1 position of sn-glycerol 3-phosphate to form 1-acyl-sn-glycerol 3-phosphate (lysophosphatidic acid or LPA). The next three steps are localized to the endoplasmic reticulum membrane. The enzyme 1-acyl-sn-glycerol-3-phosphate acyltransferase converts LPA into phosphatidic acid (1,2-diacyl-sn-glycerol 3-phosphate) by esterifying an acyl-group to the sn-2 position of the glycerol backbone. Next, magnesium-dependent phosphatidate phosphatase catalyzes the conversion of phosphatidic acid into diacylglycerol. Last, the enzyme diacylglycerol O-acyltransferase synthesizes triacylglycerol from diacylglycerol and a fatty acyl-CoA.

Reactions and transport
1. NADH + Dihydroxyacetone phosphate + Hydrogen Ion => NAD + Glycerol 3-phosphate; enzyme: Glycerol-3-phosphate dehydrogenase [NAD(+)], cytoplasmic (GPD1)
2. Isotetracosanoyl-CoA + Glycerol 3-phosphate => Coenzyme A + LPA(i-24:0/0:0); enzyme: Glycerol-3-phosphate acyltransferase 1, mitochondrial (GPAM)
3. Lauroyl-CoA + LPA(i-24:0/0:0) => Coenzyme A + PA(i-24:0/12:0); enzyme: 1-acyl-sn-glycerol-3-phosphate acyltransferase alpha (AGPAT1)
4. Water + PA(i-24:0/12:0) => DG(i-24:0/12:0/0:0) + Phosphate; enzyme: Phosphatidate phosphatase LPIN1 (LPIN1)
5. Anteisoheptadecanoyl-CoA + DG(i-24:0/12:0/0:0) => Coenzyme A + TG(i-24:0/12:0/a-17:0); enzyme: Diacylglycerol O-acyltransferase 1 (DGAT1)

Linked pathways
Glycolysis via Dihydroxyacetone phosphate

Proteins
Glycerol-3-phosphate acyltransferase 1, mitochondrial (GPAM, Q9HCL2); Glycerol-3-phosphate dehydrogenase [NAD(+)], cytoplasmic (GPD1, P21695); 1-acyl-sn-glycerol-3-phosphate acyltransferase alpha (AGPAT1, Q99943); Diacylglycerol O-acyltransferase 1 (DGAT1, O75907); Phosphatidate phosphatase LPIN1 (LPIN1, Q14693)

Metabolites
Anteisoheptadecanoyl-CoA; Coenzyme A; DG(i-24:0/12:0/0:0); Dihydroxyacetone phosphate; Glycerol 3-phosphate; Hydrogen Ion; Isotetracosanoyl-CoA; LPA(i-24:0/0:0); Lauroyl-CoA; NAD; NADH; PA(i-24:0/12:0); Phosphate; TG(i-24:0/12:0/a-17:0); Water

References
PMID 18238778, PMID 21873652, PMID 16214399, PMID 8944226, PMID 24549054, PMID 7772607, PMID 14702039, PMID 17974005

Pathway: De Novo Triacylglycerol Biosynthesis TG(i-24:0/12:0/a-17:0) (SMP0042494, PW043398)